Starch and sucrose metabolism in an organism or community that the file does not name
Subsystem of agita_genomic (mishakula-group/Dechloromonas_agitata_GSM), a genome-scale metabolic model of an organism or community that the file does not name. It holds 3 reactions and 4 genes.
The model file names no subsystems; reactions are grouped by the subsystem or pathway that their identifiers have in BiGG, VMH, KEGG or MetaCyc, so a group may be only a fragment of its pathway.

1. UDP-glucuronate 4-epimerase, EC 5.1.3.6
   UDPglucuronate0 [agitata_c] + 0.01 agitata_UGE_agitata_c upper bound [fraction_reaction] <-> UDPgalacturonate0 [agitata_c] + 0.01 agitata_UGE_agitata_c lower bound [fraction_reaction]
   Genes: agitata_NZ_KI912532_1_1186581_1185583

2. 1,4-alpha-D-Glucan:orthophosphate alpha-D-glucosyltransferase, EC 2.4.1.1
   Phosphate0 [agitata_c] + Starch0 [agitata_c] + 0.01 agitata_rxn06096_agitata_c0_agitata_c upper bound [fraction_reaction] -> Amylose0 [agitata_c] + Glucose-1-phosphate0 [agitata_c]
   Genes: agitata_NZ_KI912532_1_1508527_1506422

3. ATP:D-fructose 6-phosphotransferase, EC 2.7.1.4
   ATP0 [agitata_c] + beta-D-Fructose0 [agitata_c] + 0.01 agitata_rxn15435_agitata_c0_agitata_c upper bound [fraction_reaction] -> ADP0 [agitata_c] + beta-D-Fructose 6-phosphate0 [agitata_c] + H+0 [agitata_c]
   Genes: agitata_NZ_KI912532_1_1518176_1517277 or agitata_NZ_KI912532_1_839601_840488